Cardiolipin Biosynthesis CL(13:0/18:0/18:0/21:0) (SMP0269836)

Organism: Mus musculus
Category: Metabolite Pathway / Metabolic

Summary:
Cardiolipin (CL) is an important component of the inner mitochondrial membrane where it constitutes about 20% of the total lipid composition. It is essential for the optimal function of numerous enzymes that are involved in mitochondrial energy metabolism (Wikipedia). Cardiolipin biosynthesis occurs mainly in the mitochondria, but there also exists an alternative synthesis route for CDP-diacylglycerol that takes place in the endoplasmic reticulum. This second route may supplement this pathway. All membrane-localized enzymes are coloured dark green in the image. First, dihydroxyacetone phosphate (or glycerone phosphate) from glycolysis is used by the cytosolic enzyme glycerol-3-phosphate dehydrogenase [NAD(+)] to synthesize sn-glycerol 3-phosphate. Second, the mitochondrial outer membrane enzyme glycerol-3-phosphate acyltransferase esterifies an acyl-group to the sn-1 position of sn-glycerol 3-phosphate to form 1-acyl-sn-glycerol 3-phosphate (lysophosphatidic acid or LPA). Third, the enzyme 1-acyl-sn-glycerol-3-phosphate acyltransferase converts LPA into phosphatidic acid (PA or 1,2-diacyl-sn-glycerol 3-phosphate) by esterifying an acyl-group to the sn-2 position of the glycerol backbone. PA is then transferred to the inner mitochondrial membrane to continue cardiolipin synthesis. Fourth, magnesium-dependent phosphatidate cytidylyltransferase catalyzes the conversion of PA into CDP-diacylglycerol. Fifth, CDP-diacylglycerol--glycerol-3-phosphate 3-phosphatidyltransferase synthesizes phosphatidylglycerophosphate (PGP). Sixth, phosphatidylglycerophosphatase and protein-tyrosine phosphatase dephosphorylates PGP to form phosphatidylglycerol (PG). Last, cardiolipin synthase catalyzes the synthesis of cardiolipin by transferring a phosphatidyl group from a second CDP-diacylglycerol to PG. It requires a divalent metal cation cofactor.

References:
PMID 3027100, PMID 3755721, PMID 3015943, PMID 1721057, PMID 16682971, PMID 16141072